YL44 (AGStecher/OMM12-Resource): tetracenomycin C biosynthesis
Organism: Akkermansia muciniphila
3 reactions and 3 genes.

1. malonyl-CoA carboxy-lyase (acetyl-CoA-forming), EC 4.1.1.9
   H+ + Malonyl-CoA -> CO2 + Acetyl-CoA  (cytosol)
   Genes: QQR33465_1
   KEGG R00233; MetaNetX MNXR101412

2. Methylmalonyl-CoA carboxy-lyase, EC 4.1.1.9
   Methylmalonyl-CoA -> CO2 + Propionyl-CoA  (cytosol)
   Genes: QQR33465_1
   KEGG R05373; MetaNetX MNXR109524

3. methylmalonyl-CoA carboxy-lyase, EC 4.1.1.9
   H+ + L-methylmalonyl-CoA -> CO2 + Propionyl-CoA  (cytosol)
   Genes: (QQR32353_1 or QQR33465_1) and QQR32356_1

Genes: QQR33465_1, QQR32353_1, QQR32356_1